Base excision repair - Streptococcus suis BM407 (serotype 2)
KEGG pathway ssb03410
Organism: Streptococcus suis BM407 (serotype 2) (Prokaryotes > Bacteria > Bacilli > Streptococcus)
Genes are placed on KEGG's reference pathway by orthology. The organism may not use every step.
Only part of this genome's gene assignments is listed here.
Class: Genetic Information Processing > Replication and repair

Base excision repair (BER) is the predominant DNA damage repair pathway for the processing of small base lesions, derived from oxidation and alkylation damages. BER is normally defined as DNA repair initiated by lesion-specific DNA glycosylases and completed by either of the two sub-pathways: short-patch BER where only one nucleotide is replaced and long-patch BER where 2-13 nucleotides are replaced. Each sub-pathway of BER relies on the formation of protein complexes that assemble at the site of the DNA lesion and facilitate repair in a coordinated fashion. This process of complex formation appears to provide an increase in specificity and efficiency to the BER pathway, thereby facilitating the maintenance of genome integrity by preventing the accumulation of highly toxic repair intermediates.

## Genes
exoA (SSUBM407_1197): exodeoxyribonuclease [K01142; EC 3.1.11.2]
tag (SSUBM407_0056): DNA-3-methyladenine glycosylase I [K01246; EC 3.2.2.20]
lig (SSUBM407_0764): DNA ligase [K01972; EC 6.5.1.2]
polA (SSUBM407_0581): DNA polymerase I [K02335; EC 2.7.7.7]
mutY (SSUBM407_0872): putative A/G-specific adenine glycosylase [K03575; EC 3.2.2.31]
ung (SSUBM407_0916): uracil-DNA glycosylase [K03648; EC 3.2.2.27]
fpg (SSUBM407_0565): formamidopyrimidine-DNA glycosylase [K10563; EC 3.2.2.23, 4.2.99.18]
nth (SSUBM407_1075): putative endonuclease III [K10773; EC 3.2.2.-, 4.2.99.18]
